One subsystem of Path2Models BMID000000142395, a genome-scale metabolic model of Lactobacillus salivarius (strain CECT 5713): 4 reactions and 5 genes.
The model assigns no subsystems; reactions are grouped by the KEGG pathway of their KEGG reaction, so a group may be only a fragment of its pathway. Arrows are two-way because the pipeline did not curate directions.

- H2O + L-alanine zwitterion + NAD(+) <=> H(+) + NADH(2-) + NH4(+) + pyruvate in the intracellular. L-Alanine:NAD+ oxidoreductase (deaminating) (EC 1.4.1.1), encoded by HN6_01555.
- H2O + NAD(+) + L-glutamate <=> H(+) + NADH(2-) + NH4(+) + 2-oxoglutarate in the intracellular. L-glutamate:NAD+ oxidoreductase (deaminating) (EC 1.4.1.2, 1.4.1.3, 1.4.1.4), encoded by HN6_01079.
- CoA + acetyl phosphate(2-) <=> acetyl-CoA(4-) + phosphate in the intracellular. acetyl-CoA:phosphate acetyltransferase (EC 2.3.1.8), encoded by HN6_00952.
- acetyl phosphate(2-) + ADP <=> acetate + ATP in the intracellular. ATP:acetate phosphotransferase (EC 2.7.2.1, 2.7.2.15), encoded by HN6_00920 or HN6_01104.

Genes: HN6_01555, HN6_00952, HN6_00920, HN6_01104, HN6_01079

Subsystem: Taurine and hypotaurine metabolism